A KEGG organism pathway
Organism: Dehalobacter restrictus (Prokaryotes > Bacteria > Clostridia > Dehalobacter)
The steps and any description are KEGG's general ones. This genome's genes are matched to them by orthology.

[Reactions]
  2-Hydroxymuconate <=> gamma-Oxalocrotonate (R03966, EC 5.3.2.6). Catalysed by 4-oxalocrotonate tautomerase: DEHRE_09535.
  4-Hydroxy-2-oxopentanoate => Pyruvate + Acetaldehyde. Acetaldehyde + Pyruvate <=> 4-Hydroxy-2-oxopentanoate (R00750, EC 4.1.3.39). Catalysed by 4-hydroxy 2-oxovalerate aldolase: DEHRE_07000.
  2-Hydroxy-5-methyl-cis,cis-muconate <=> 2-Oxo-5-methyl-cis-muconate (R05389, EC 5.3.2.6). Catalysed by 4-oxalocrotonate tautomerase: DEHRE_09535.
  1-Hydroxymethylnaphthalene => 1-Naphthaldehyde. 1-Hydroxymethylnaphthalene + NAD+ <=> 1-Naphthaldehyde + NADH + H+ (R06917, EC 1.1.1.1). Catalysed by alcohol dehydrogenase: DEHRE_04700.
  (2-Naphthyl)methanol => 2-Naphthaldehyde. (2-Naphthyl)methanol + NAD+ <=> 2-Naphthaldehyde + NADH + H+ (R06927, EC 1.1.1.1). Catalysed by alcohol dehydrogenase: DEHRE_04700.

Name of this pathway: Degradation of aromatic compounds - Dehalobacter restrictus
KEGG pathway drs01220
Class: Pathway map
